One subsystem of Lactococcus lactis subsp. lactis Il1403 SEED model (ModelSEED/ProjectNotebooks), a genome-scale metabolic model of Lactococcus lactis subsp. lactis Il1403: 8 reactions and 7 genes.
The model file names no subsystems; reactions are grouped by the subsystem or pathway that their identifiers have in BiGG, VMH, KEGG or MetaCyc, so a group may be only a fragment of its pathway.

- D-erythro-imidazol-glycerol-phosphate => H2O + imidazole acetol-phosphate in the cytosol. D-erythro-1-(Imidazol-4-yl)glycerol 3-phosphate hydro-lyase (EC 4.2.1.19), encoded by peg.1245.
- 2-Oxoglutarate + L-histidinol-phosphate <=> L-Glutamate + imidazole acetol-phosphate in the cytosol. 5-Amino-2-oxopentanoate:2-oxoglutarate aminotransferase (EC 2.6.1.9), encoded by peg.1241.
- L-Glutamate + H+ + D-erythro-imidazol-glycerol-phosphate + AICAR <=> L-Glutamine + phosphoribulosylformimino-AICAR-phosphate in the cytosol. Imidazole-glycerol-3-phosphate synthase (EC 2.4.2.-), encoded by peg.1247.
- PPi + Phosphoribosyl-ATP <=> ATP + PRPP in the cytosol. 1-(5-Phospho-D-ribosyl)-ATP:pyrophosphate phosphoribosyl-transferase (EC 2.4.2.17), encoded by peg.1243.
- H2O + Phosphoribosyl-ATP => PPi + Phosphoribosyl-AMP in the cytosol. Phosphoribosyl-ATP pyrophosphohydrolase (EC 3.6.1.31), encoded by peg.1250.
- H2O + Phosphoribosyl-AMP => phosphoribosylformiminoaicar-phosphate in the cytosol. 1-(5-phospho-D-ribosyl)-AMP 1,6-hydrolase (EC 3.5.4.19), encoded by peg.1250.
- phosphoribosylformiminoaicar-phosphate => phosphoribulosylformimino-AICAR-phosphate in the cytosol. N-(5'-Phospho-D-ribosylformimino)-5-amino-1- (EC 5.3.1.16), encoded by peg.1248.
- H2O + L-histidinol-phosphate => Phosphate + H+ + L-Histidinol in the cytosol. L-Histidinol-phosphate phosphohydrolase (EC 3.1.3.15), encoded by peg.1251.

Subsystem: Histidine metabolism